ecModel (SysBioChalmers/EnzymeConstrained_humanModels): Fatty acid activation (endoplasmic reticular) (part 2 of 4)
Organism: Homo sapiens
656 reactions and 6 genes.

169. (reversible) (No4)
   0.0095785 prot_O14975 [extracellular] + pmet_HMR_2957_REV [endoplasmic reticulum] => AMP [endoplasmic reticulum] + PPi [endoplasmic reticulum] + stearoyl-CoA [endoplasmic reticulum]
   Genes: SLC27A2

170. (reversible) (No5)
   0.0095785 prot_P33121 [extracellular] + pmet_HMR_2957_REV [endoplasmic reticulum] => AMP [endoplasmic reticulum] + PPi [endoplasmic reticulum] + stearoyl-CoA [endoplasmic reticulum]
   Genes: ACSL1

171. (reversible) (No6)
   0.0095785 prot_Q9ULC5 [extracellular] + pmet_HMR_2957_REV [endoplasmic reticulum] => AMP [endoplasmic reticulum] + PPi [endoplasmic reticulum] + stearoyl-CoA [endoplasmic reticulum]
   Genes: ACSL5

172. (No2)
   0.01462 prot_P49753 [extracellular] + pmet_HMR_2957 [endoplasmic reticulum] => ATP [endoplasmic reticulum] + CoA [endoplasmic reticulum] + stearate [endoplasmic reticulum]
   Genes: ACOT2

173. (No3)
   0.00023148 prot_O95573 [extracellular] + pmet_HMR_2957 [endoplasmic reticulum] => ATP [endoplasmic reticulum] + CoA [endoplasmic reticulum] + stearate [endoplasmic reticulum]
   Genes: ACSL3

174. (No4)
   0.00023148 prot_O14975 [extracellular] + pmet_HMR_2957 [endoplasmic reticulum] => ATP [endoplasmic reticulum] + CoA [endoplasmic reticulum] + stearate [endoplasmic reticulum]
   Genes: SLC27A2

175. (No5)
   0.00023148 prot_P33121 [extracellular] + pmet_HMR_2957 [endoplasmic reticulum] => ATP [endoplasmic reticulum] + CoA [endoplasmic reticulum] + stearate [endoplasmic reticulum]
   Genes: ACSL1

176. (No6)
   0.00023148 prot_Q9ULC5 [extracellular] + pmet_HMR_2957 [endoplasmic reticulum] => ATP [endoplasmic reticulum] + CoA [endoplasmic reticulum] + stearate [endoplasmic reticulum]
   Genes: ACSL5

177. (arm)
   (9E)-octadecenoyl-CoA + AMP + PPi => pmet_HMR_2961  (endoplasmic reticulum)
   Genes: ACSL4 or ACSL3 or SLC27A2 or ACSL1 or ACSL5

178. (No1)
   0.00023148 prot_O60488 [extracellular] + pmet_HMR_2961 [endoplasmic reticulum] => ATP [endoplasmic reticulum] + CoA [endoplasmic reticulum] + elaidate [endoplasmic reticulum]
   Genes: ACSL4

179. (reversible) (arm)
   ATP + CoA + elaidate => pmet_HMR_2961_REV  (endoplasmic reticulum)
   Genes: ACSL4 or ACSL3 or SLC27A2 or ACSL1 or ACSL5

180. (reversible) (No1)
   0.0095785 prot_O60488 [extracellular] + pmet_HMR_2961_REV [endoplasmic reticulum] => (9E)-octadecenoyl-CoA [endoplasmic reticulum] + AMP [endoplasmic reticulum] + PPi [endoplasmic reticulum]
   Genes: ACSL4

181. (reversible) (No2)
   0.0095785 prot_O95573 [extracellular] + pmet_HMR_2961_REV [endoplasmic reticulum] => (9E)-octadecenoyl-CoA [endoplasmic reticulum] + AMP [endoplasmic reticulum] + PPi [endoplasmic reticulum]
   Genes: ACSL3

182. (reversible) (No3)
   0.0095785 prot_O14975 [extracellular] + pmet_HMR_2961_REV [endoplasmic reticulum] => (9E)-octadecenoyl-CoA [endoplasmic reticulum] + AMP [endoplasmic reticulum] + PPi [endoplasmic reticulum]
   Genes: SLC27A2

183. (reversible) (No4)
   0.0095785 prot_P33121 [extracellular] + pmet_HMR_2961_REV [endoplasmic reticulum] => (9E)-octadecenoyl-CoA [endoplasmic reticulum] + AMP [endoplasmic reticulum] + PPi [endoplasmic reticulum]
   Genes: ACSL1

184. (reversible) (No5)
   0.0095785 prot_Q9ULC5 [extracellular] + pmet_HMR_2961_REV [endoplasmic reticulum] => (9E)-octadecenoyl-CoA [endoplasmic reticulum] + AMP [endoplasmic reticulum] + PPi [endoplasmic reticulum]
   Genes: ACSL5

185. (No2)
   0.00023148 prot_O95573 [extracellular] + pmet_HMR_2961 [endoplasmic reticulum] => ATP [endoplasmic reticulum] + CoA [endoplasmic reticulum] + elaidate [endoplasmic reticulum]
   Genes: ACSL3

186. (No3)
   0.00023148 prot_O14975 [extracellular] + pmet_HMR_2961 [endoplasmic reticulum] => ATP [endoplasmic reticulum] + CoA [endoplasmic reticulum] + elaidate [endoplasmic reticulum]
   Genes: SLC27A2

187. (No4)
   0.00023148 prot_P33121 [extracellular] + pmet_HMR_2961 [endoplasmic reticulum] => ATP [endoplasmic reticulum] + CoA [endoplasmic reticulum] + elaidate [endoplasmic reticulum]
   Genes: ACSL1

188. (No5)
   0.00023148 prot_Q9ULC5 [extracellular] + pmet_HMR_2961 [endoplasmic reticulum] => ATP [endoplasmic reticulum] + CoA [endoplasmic reticulum] + elaidate [endoplasmic reticulum]
   Genes: ACSL5

189. (arm)
   (13Z)-octadecenoic acid + ATP + CoA => pmet_HMR_2962  (endoplasmic reticulum)
   Genes: ACSL4 or ACSL3 or SLC27A2 or ACSL1 or ACSL5

190. (No1)
   0.0095785 prot_O60488 [extracellular] + pmet_HMR_2962 [endoplasmic reticulum] => (13Z)-octadecenoyl-CoA [endoplasmic reticulum] + AMP [endoplasmic reticulum] + PPi [endoplasmic reticulum]
   Genes: ACSL4

191. (reversible) (arm)
   (13Z)-octadecenoyl-CoA + AMP + PPi => pmet_HMR_2962_REV  (endoplasmic reticulum)
   Genes: ACSL4 or ACSL3 or SLC27A2 or ACSL1 or ACSL5

192. (reversible) (No1)
   0.00023148 prot_O60488 [extracellular] + pmet_HMR_2962_REV [endoplasmic reticulum] => (13Z)-octadecenoic acid [endoplasmic reticulum] + ATP [endoplasmic reticulum] + CoA [endoplasmic reticulum]
   Genes: ACSL4

193. (reversible) (No2)
   0.00023148 prot_O95573 [extracellular] + pmet_HMR_2962_REV [endoplasmic reticulum] => (13Z)-octadecenoic acid [endoplasmic reticulum] + ATP [endoplasmic reticulum] + CoA [endoplasmic reticulum]
   Genes: ACSL3

194. (reversible) (No3)
   0.00023148 prot_O14975 [extracellular] + pmet_HMR_2962_REV [endoplasmic reticulum] => (13Z)-octadecenoic acid [endoplasmic reticulum] + ATP [endoplasmic reticulum] + CoA [endoplasmic reticulum]
   Genes: SLC27A2

195. (reversible) (No4)
   0.00023148 prot_P33121 [extracellular] + pmet_HMR_2962_REV [endoplasmic reticulum] => (13Z)-octadecenoic acid [endoplasmic reticulum] + ATP [endoplasmic reticulum] + CoA [endoplasmic reticulum]
   Genes: ACSL1

196. (reversible) (No5)
   0.00023148 prot_Q9ULC5 [extracellular] + pmet_HMR_2962_REV [endoplasmic reticulum] => (13Z)-octadecenoic acid [endoplasmic reticulum] + ATP [endoplasmic reticulum] + CoA [endoplasmic reticulum]
   Genes: ACSL5

197. (No2)
   0.0095785 prot_O95573 [extracellular] + pmet_HMR_2962 [endoplasmic reticulum] => (13Z)-octadecenoyl-CoA [endoplasmic reticulum] + AMP [endoplasmic reticulum] + PPi [endoplasmic reticulum]
   Genes: ACSL3

198. (No3)
   0.0095785 prot_O14975 [extracellular] + pmet_HMR_2962 [endoplasmic reticulum] => (13Z)-octadecenoyl-CoA [endoplasmic reticulum] + AMP [endoplasmic reticulum] + PPi [endoplasmic reticulum]
   Genes: SLC27A2

199. (No4)
   0.0095785 prot_P33121 [extracellular] + pmet_HMR_2962 [endoplasmic reticulum] => (13Z)-octadecenoyl-CoA [endoplasmic reticulum] + AMP [endoplasmic reticulum] + PPi [endoplasmic reticulum]
   Genes: ACSL1

200. (No5)
   0.0095785 prot_Q9ULC5 [extracellular] + pmet_HMR_2962 [endoplasmic reticulum] => (13Z)-octadecenoyl-CoA [endoplasmic reticulum] + AMP [endoplasmic reticulum] + PPi [endoplasmic reticulum]
   Genes: ACSL5

201. (arm)
   AMP + cis-vaccenoyl-CoA + PPi => pmet_HMR_2963  (endoplasmic reticulum)
   Genes: ACSL4 or ACSL3 or SLC27A2 or ACSL1 or ACSL5

202. (No1)
   0.00023148 prot_O60488 [extracellular] + pmet_HMR_2963 [endoplasmic reticulum] => ATP [endoplasmic reticulum] + cis-vaccenic acid [endoplasmic reticulum] + CoA [endoplasmic reticulum]
   Genes: ACSL4

203. (reversible) (arm)
   ATP + cis-vaccenic acid + CoA => pmet_HMR_2963_REV  (endoplasmic reticulum)
   Genes: ACSL4 or ACSL3 or SLC27A2 or ACSL1 or ACSL5

204. (reversible) (No1)
   0.0095785 prot_O60488 [extracellular] + pmet_HMR_2963_REV [endoplasmic reticulum] => AMP [endoplasmic reticulum] + cis-vaccenoyl-CoA [endoplasmic reticulum] + PPi [endoplasmic reticulum]
   Genes: ACSL4

205. (reversible) (No2)
   0.0095785 prot_O95573 [extracellular] + pmet_HMR_2963_REV [endoplasmic reticulum] => AMP [endoplasmic reticulum] + cis-vaccenoyl-CoA [endoplasmic reticulum] + PPi [endoplasmic reticulum]
   Genes: ACSL3

206. (reversible) (No3)
   0.0095785 prot_O14975 [extracellular] + pmet_HMR_2963_REV [endoplasmic reticulum] => AMP [endoplasmic reticulum] + cis-vaccenoyl-CoA [endoplasmic reticulum] + PPi [endoplasmic reticulum]
   Genes: SLC27A2

207. (reversible) (No4)
   0.0095785 prot_P33121 [extracellular] + pmet_HMR_2963_REV [endoplasmic reticulum] => AMP [endoplasmic reticulum] + cis-vaccenoyl-CoA [endoplasmic reticulum] + PPi [endoplasmic reticulum]
   Genes: ACSL1

208. (reversible) (No5)
   0.0095785 prot_Q9ULC5 [extracellular] + pmet_HMR_2963_REV [endoplasmic reticulum] => AMP [endoplasmic reticulum] + cis-vaccenoyl-CoA [endoplasmic reticulum] + PPi [endoplasmic reticulum]
   Genes: ACSL5

209. (No2)
   0.00023148 prot_O95573 [extracellular] + pmet_HMR_2963 [endoplasmic reticulum] => ATP [endoplasmic reticulum] + cis-vaccenic acid [endoplasmic reticulum] + CoA [endoplasmic reticulum]
   Genes: ACSL3

210. (No3)
   0.00023148 prot_O14975 [extracellular] + pmet_HMR_2963 [endoplasmic reticulum] => ATP [endoplasmic reticulum] + cis-vaccenic acid [endoplasmic reticulum] + CoA [endoplasmic reticulum]
   Genes: SLC27A2

211. (No4)
   0.00023148 prot_P33121 [extracellular] + pmet_HMR_2963 [endoplasmic reticulum] => ATP [endoplasmic reticulum] + cis-vaccenic acid [endoplasmic reticulum] + CoA [endoplasmic reticulum]
   Genes: ACSL1

212. (No5)
   0.00023148 prot_Q9ULC5 [extracellular] + pmet_HMR_2963 [endoplasmic reticulum] => ATP [endoplasmic reticulum] + cis-vaccenic acid [endoplasmic reticulum] + CoA [endoplasmic reticulum]
   Genes: ACSL5

213. (arm)
   (6Z,9Z)-octadecadienoic acid + ATP + CoA => pmet_HMR_2964  (endoplasmic reticulum)
   Genes: ACSL4 or ACSL3 or SLC27A2 or ACSL1 or ACSL5

214. (No1)
   0.0095785 prot_O60488 [extracellular] + pmet_HMR_2964 [endoplasmic reticulum] => (6Z,9Z)-octadecadienoyl-CoA [endoplasmic reticulum] + AMP [endoplasmic reticulum] + PPi [endoplasmic reticulum]
   Genes: ACSL4

215. (reversible) (arm)
   (6Z,9Z)-octadecadienoyl-CoA + AMP + PPi => pmet_HMR_2964_REV  (endoplasmic reticulum)
   Genes: ACSL4 or ACSL3 or SLC27A2 or ACSL1 or ACSL5

216. (reversible) (No1)
   0.00023148 prot_O60488 [extracellular] + pmet_HMR_2964_REV [endoplasmic reticulum] => (6Z,9Z)-octadecadienoic acid [endoplasmic reticulum] + ATP [endoplasmic reticulum] + CoA [endoplasmic reticulum]
   Genes: ACSL4

217. (reversible) (No2)
   0.00023148 prot_O95573 [extracellular] + pmet_HMR_2964_REV [endoplasmic reticulum] => (6Z,9Z)-octadecadienoic acid [endoplasmic reticulum] + ATP [endoplasmic reticulum] + CoA [endoplasmic reticulum]
   Genes: ACSL3

218. (reversible) (No3)
   0.00023148 prot_O14975 [extracellular] + pmet_HMR_2964_REV [endoplasmic reticulum] => (6Z,9Z)-octadecadienoic acid [endoplasmic reticulum] + ATP [endoplasmic reticulum] + CoA [endoplasmic reticulum]
   Genes: SLC27A2

219. (reversible) (No4)
   0.00023148 prot_P33121 [extracellular] + pmet_HMR_2964_REV [endoplasmic reticulum] => (6Z,9Z)-octadecadienoic acid [endoplasmic reticulum] + ATP [endoplasmic reticulum] + CoA [endoplasmic reticulum]
   Genes: ACSL1

220. (reversible) (No5)
   0.00023148 prot_Q9ULC5 [extracellular] + pmet_HMR_2964_REV [endoplasmic reticulum] => (6Z,9Z)-octadecadienoic acid [endoplasmic reticulum] + ATP [endoplasmic reticulum] + CoA [endoplasmic reticulum]
   Genes: ACSL5

221. (No2)
   0.0095785 prot_O95573 [extracellular] + pmet_HMR_2964 [endoplasmic reticulum] => (6Z,9Z)-octadecadienoyl-CoA [endoplasmic reticulum] + AMP [endoplasmic reticulum] + PPi [endoplasmic reticulum]
   Genes: ACSL3

222. (No3)
   0.0095785 prot_O14975 [extracellular] + pmet_HMR_2964 [endoplasmic reticulum] => (6Z,9Z)-octadecadienoyl-CoA [endoplasmic reticulum] + AMP [endoplasmic reticulum] + PPi [endoplasmic reticulum]
   Genes: SLC27A2

223. (No4)
   0.0095785 prot_P33121 [extracellular] + pmet_HMR_2964 [endoplasmic reticulum] => (6Z,9Z)-octadecadienoyl-CoA [endoplasmic reticulum] + AMP [endoplasmic reticulum] + PPi [endoplasmic reticulum]
   Genes: ACSL1

224. (No5)
   0.0095785 prot_Q9ULC5 [extracellular] + pmet_HMR_2964 [endoplasmic reticulum] => (6Z,9Z)-octadecadienoyl-CoA [endoplasmic reticulum] + AMP [endoplasmic reticulum] + PPi [endoplasmic reticulum]
   Genes: ACSL5

225. (arm)
   AMP + nonadecanoyl-CoA + PPi => pmet_HMR_2965  (endoplasmic reticulum)
   Genes: ACSL4 or ACSL3 or SLC27A2 or ACSL1 or ACSL5

226. (No1)
   0.00023148 prot_O60488 [extracellular] + pmet_HMR_2965 [endoplasmic reticulum] => ATP [endoplasmic reticulum] + CoA [endoplasmic reticulum] + nonadecylic acid [endoplasmic reticulum]
   Genes: ACSL4

227. (reversible) (arm)
   ATP + CoA + nonadecylic acid => pmet_HMR_2965_REV  (endoplasmic reticulum)
   Genes: ACSL4 or ACSL3 or SLC27A2 or ACSL1 or ACSL5

228. (reversible) (No1)
   0.0095785 prot_O60488 [extracellular] + pmet_HMR_2965_REV [endoplasmic reticulum] => AMP [endoplasmic reticulum] + nonadecanoyl-CoA [endoplasmic reticulum] + PPi [endoplasmic reticulum]
   Genes: ACSL4

229. (reversible) (No2)
   0.0095785 prot_O95573 [extracellular] + pmet_HMR_2965_REV [endoplasmic reticulum] => AMP [endoplasmic reticulum] + nonadecanoyl-CoA [endoplasmic reticulum] + PPi [endoplasmic reticulum]
   Genes: ACSL3

230. (reversible) (No3)
   0.0095785 prot_O14975 [extracellular] + pmet_HMR_2965_REV [endoplasmic reticulum] => AMP [endoplasmic reticulum] + nonadecanoyl-CoA [endoplasmic reticulum] + PPi [endoplasmic reticulum]
   Genes: SLC27A2

231. (reversible) (No4)
   0.0095785 prot_P33121 [extracellular] + pmet_HMR_2965_REV [endoplasmic reticulum] => AMP [endoplasmic reticulum] + nonadecanoyl-CoA [endoplasmic reticulum] + PPi [endoplasmic reticulum]
   Genes: ACSL1

232. (reversible) (No5)
   0.0095785 prot_Q9ULC5 [extracellular] + pmet_HMR_2965_REV [endoplasmic reticulum] => AMP [endoplasmic reticulum] + nonadecanoyl-CoA [endoplasmic reticulum] + PPi [endoplasmic reticulum]
   Genes: ACSL5

233. (No2)
   0.00023148 prot_O95573 [extracellular] + pmet_HMR_2965 [endoplasmic reticulum] => ATP [endoplasmic reticulum] + CoA [endoplasmic reticulum] + nonadecylic acid [endoplasmic reticulum]
   Genes: ACSL3

234. (No3)
   0.00023148 prot_O14975 [extracellular] + pmet_HMR_2965 [endoplasmic reticulum] => ATP [endoplasmic reticulum] + CoA [endoplasmic reticulum] + nonadecylic acid [endoplasmic reticulum]
   Genes: SLC27A2

235. (No4)
   0.00023148 prot_P33121 [extracellular] + pmet_HMR_2965 [endoplasmic reticulum] => ATP [endoplasmic reticulum] + CoA [endoplasmic reticulum] + nonadecylic acid [endoplasmic reticulum]
   Genes: ACSL1

236. (No5)
   0.00023148 prot_Q9ULC5 [extracellular] + pmet_HMR_2965 [endoplasmic reticulum] => ATP [endoplasmic reticulum] + CoA [endoplasmic reticulum] + nonadecylic acid [endoplasmic reticulum]
   Genes: ACSL5

237. (arm)
   AMP + eicosanoyl-CoA + PPi => pmet_HMR_2966  (endoplasmic reticulum)
   Genes: ACSL4 or ACSL3 or SLC27A2 or ACSL1 or ACSL5

238. (No1)
   0.00023148 prot_O60488 [extracellular] + pmet_HMR_2966 [endoplasmic reticulum] => ATP [endoplasmic reticulum] + CoA [endoplasmic reticulum] + eicosanoate [endoplasmic reticulum]
   Genes: ACSL4

239. (reversible) (arm)
   ATP + CoA + eicosanoate => pmet_HMR_2966_REV  (endoplasmic reticulum)
   Genes: ACSL4 or ACSL3 or SLC27A2 or ACSL1 or ACSL5

240. (reversible) (No1)
   0.0095785 prot_O60488 [extracellular] + pmet_HMR_2966_REV [endoplasmic reticulum] => AMP [endoplasmic reticulum] + eicosanoyl-CoA [endoplasmic reticulum] + PPi [endoplasmic reticulum]
   Genes: ACSL4

241. (reversible) (No2)
   0.0095785 prot_O95573 [extracellular] + pmet_HMR_2966_REV [endoplasmic reticulum] => AMP [endoplasmic reticulum] + eicosanoyl-CoA [endoplasmic reticulum] + PPi [endoplasmic reticulum]
   Genes: ACSL3

242. (reversible) (No3)
   0.0095785 prot_O14975 [extracellular] + pmet_HMR_2966_REV [endoplasmic reticulum] => AMP [endoplasmic reticulum] + eicosanoyl-CoA [endoplasmic reticulum] + PPi [endoplasmic reticulum]
   Genes: SLC27A2

243. (reversible) (No4)
   0.0095785 prot_P33121 [extracellular] + pmet_HMR_2966_REV [endoplasmic reticulum] => AMP [endoplasmic reticulum] + eicosanoyl-CoA [endoplasmic reticulum] + PPi [endoplasmic reticulum]
   Genes: ACSL1

244. (reversible) (No5)
   0.0095785 prot_Q9ULC5 [extracellular] + pmet_HMR_2966_REV [endoplasmic reticulum] => AMP [endoplasmic reticulum] + eicosanoyl-CoA [endoplasmic reticulum] + PPi [endoplasmic reticulum]
   Genes: ACSL5

245. (No2)
   0.00023148 prot_O95573 [extracellular] + pmet_HMR_2966 [endoplasmic reticulum] => ATP [endoplasmic reticulum] + CoA [endoplasmic reticulum] + eicosanoate [endoplasmic reticulum]
   Genes: ACSL3

246. (No3)
   0.00023148 prot_O14975 [extracellular] + pmet_HMR_2966 [endoplasmic reticulum] => ATP [endoplasmic reticulum] + CoA [endoplasmic reticulum] + eicosanoate [endoplasmic reticulum]
   Genes: SLC27A2

247. (No4)
   0.00023148 prot_P33121 [extracellular] + pmet_HMR_2966 [endoplasmic reticulum] => ATP [endoplasmic reticulum] + CoA [endoplasmic reticulum] + eicosanoate [endoplasmic reticulum]
   Genes: ACSL1

248. (No5)
   0.00023148 prot_Q9ULC5 [extracellular] + pmet_HMR_2966 [endoplasmic reticulum] => ATP [endoplasmic reticulum] + CoA [endoplasmic reticulum] + eicosanoate [endoplasmic reticulum]
   Genes: ACSL5

249. (arm)
   (11Z)-eicosenoyl-CoA + AMP + PPi => pmet_HMR_2967  (endoplasmic reticulum)
   Genes: ACSL4 or ACSL3 or SLC27A2 or ACSL1 or ACSL5

250. (No1)
   0.00023148 prot_O60488 [extracellular] + pmet_HMR_2967 [endoplasmic reticulum] => ATP [endoplasmic reticulum] + cis-gondoic acid [endoplasmic reticulum] + CoA [endoplasmic reticulum]
   Genes: ACSL4

251. (reversible) (arm)
   ATP + cis-gondoic acid + CoA => pmet_HMR_2967_REV  (endoplasmic reticulum)
   Genes: ACSL4 or ACSL3 or SLC27A2 or ACSL1 or ACSL5

252. (reversible) (No1)
   0.0095785 prot_O60488 [extracellular] + pmet_HMR_2967_REV [endoplasmic reticulum] => (11Z)-eicosenoyl-CoA [endoplasmic reticulum] + AMP [endoplasmic reticulum] + PPi [endoplasmic reticulum]
   Genes: ACSL4

253. (reversible) (No2)
   0.0095785 prot_O95573 [extracellular] + pmet_HMR_2967_REV [endoplasmic reticulum] => (11Z)-eicosenoyl-CoA [endoplasmic reticulum] + AMP [endoplasmic reticulum] + PPi [endoplasmic reticulum]
   Genes: ACSL3

254. (reversible) (No3)
   0.0095785 prot_O14975 [extracellular] + pmet_HMR_2967_REV [endoplasmic reticulum] => (11Z)-eicosenoyl-CoA [endoplasmic reticulum] + AMP [endoplasmic reticulum] + PPi [endoplasmic reticulum]
   Genes: SLC27A2

255. (reversible) (No4)
   0.0095785 prot_P33121 [extracellular] + pmet_HMR_2967_REV [endoplasmic reticulum] => (11Z)-eicosenoyl-CoA [endoplasmic reticulum] + AMP [endoplasmic reticulum] + PPi [endoplasmic reticulum]
   Genes: ACSL1

256. (reversible) (No5)
   0.0095785 prot_Q9ULC5 [extracellular] + pmet_HMR_2967_REV [endoplasmic reticulum] => (11Z)-eicosenoyl-CoA [endoplasmic reticulum] + AMP [endoplasmic reticulum] + PPi [endoplasmic reticulum]
   Genes: ACSL5

257. (No2)
   0.00023148 prot_O95573 [extracellular] + pmet_HMR_2967 [endoplasmic reticulum] => ATP [endoplasmic reticulum] + cis-gondoic acid [endoplasmic reticulum] + CoA [endoplasmic reticulum]
   Genes: ACSL3

258. (No3)
   0.00023148 prot_O14975 [extracellular] + pmet_HMR_2967 [endoplasmic reticulum] => ATP [endoplasmic reticulum] + cis-gondoic acid [endoplasmic reticulum] + CoA [endoplasmic reticulum]
   Genes: SLC27A2

259. (No4)
   0.00023148 prot_P33121 [extracellular] + pmet_HMR_2967 [endoplasmic reticulum] => ATP [endoplasmic reticulum] + cis-gondoic acid [endoplasmic reticulum] + CoA [endoplasmic reticulum]
   Genes: ACSL1

260. (No5)
   0.00023148 prot_Q9ULC5 [extracellular] + pmet_HMR_2967 [endoplasmic reticulum] => ATP [endoplasmic reticulum] + cis-gondoic acid [endoplasmic reticulum] + CoA [endoplasmic reticulum]
   Genes: ACSL5

261. (arm)
   (13Z)-eicosenoic acid + ATP + CoA => pmet_HMR_2968  (endoplasmic reticulum)
   Genes: ACSL4 or ACSL3 or SLC27A2 or ACSL1 or ACSL5

262. (No1)
   0.0095785 prot_O60488 [extracellular] + pmet_HMR_2968 [endoplasmic reticulum] => (13Z)-eicosenoyl-CoA [endoplasmic reticulum] + AMP [endoplasmic reticulum] + PPi [endoplasmic reticulum]
   Genes: ACSL4

263. (reversible) (arm)
   (13Z)-eicosenoyl-CoA + AMP + PPi => pmet_HMR_2968_REV  (endoplasmic reticulum)
   Genes: ACSL4 or ACSL3 or SLC27A2 or ACSL1 or ACSL5

264. (reversible) (No1)
   0.00023148 prot_O60488 [extracellular] + pmet_HMR_2968_REV [endoplasmic reticulum] => (13Z)-eicosenoic acid [endoplasmic reticulum] + ATP [endoplasmic reticulum] + CoA [endoplasmic reticulum]
   Genes: ACSL4

265. (reversible) (No2)
   0.00023148 prot_O95573 [extracellular] + pmet_HMR_2968_REV [endoplasmic reticulum] => (13Z)-eicosenoic acid [endoplasmic reticulum] + ATP [endoplasmic reticulum] + CoA [endoplasmic reticulum]
   Genes: ACSL3

266. (reversible) (No3)
   0.00023148 prot_O14975 [extracellular] + pmet_HMR_2968_REV [endoplasmic reticulum] => (13Z)-eicosenoic acid [endoplasmic reticulum] + ATP [endoplasmic reticulum] + CoA [endoplasmic reticulum]
   Genes: SLC27A2

267. (reversible) (No4)
   0.00023148 prot_P33121 [extracellular] + pmet_HMR_2968_REV [endoplasmic reticulum] => (13Z)-eicosenoic acid [endoplasmic reticulum] + ATP [endoplasmic reticulum] + CoA [endoplasmic reticulum]
   Genes: ACSL1

268. (reversible) (No5)
   0.00023148 prot_Q9ULC5 [extracellular] + pmet_HMR_2968_REV [endoplasmic reticulum] => (13Z)-eicosenoic acid [endoplasmic reticulum] + ATP [endoplasmic reticulum] + CoA [endoplasmic reticulum]
   Genes: ACSL5

269. (No2)
   0.0095785 prot_O95573 [extracellular] + pmet_HMR_2968 [endoplasmic reticulum] => (13Z)-eicosenoyl-CoA [endoplasmic reticulum] + AMP [endoplasmic reticulum] + PPi [endoplasmic reticulum]
   Genes: ACSL3

270. (No3)
   0.0095785 prot_O14975 [extracellular] + pmet_HMR_2968 [endoplasmic reticulum] => (13Z)-eicosenoyl-CoA [endoplasmic reticulum] + AMP [endoplasmic reticulum] + PPi [endoplasmic reticulum]
   Genes: SLC27A2

271. (No4)
   0.0095785 prot_P33121 [extracellular] + pmet_HMR_2968 [endoplasmic reticulum] => (13Z)-eicosenoyl-CoA [endoplasmic reticulum] + AMP [endoplasmic reticulum] + PPi [endoplasmic reticulum]
   Genes: ACSL1

272. (No5)
   0.0095785 prot_Q9ULC5 [extracellular] + pmet_HMR_2968 [endoplasmic reticulum] => (13Z)-eicosenoyl-CoA [endoplasmic reticulum] + AMP [endoplasmic reticulum] + PPi [endoplasmic reticulum]
   Genes: ACSL5

273. (arm)
   9-eicosenoic acid + ATP + CoA => pmet_HMR_2969  (endoplasmic reticulum)
   Genes: ACSL4 or ACSL3 or SLC27A2 or ACSL1 or ACSL5

274. (No1)
   0.0095785 prot_O60488 [extracellular] + pmet_HMR_2969 [endoplasmic reticulum] => 9-eicosenoyl-CoA [endoplasmic reticulum] + AMP [endoplasmic reticulum] + PPi [endoplasmic reticulum]
   Genes: ACSL4

275. (reversible) (arm)
   9-eicosenoyl-CoA + AMP + PPi => pmet_HMR_2969_REV  (endoplasmic reticulum)
   Genes: ACSL4 or ACSL3 or SLC27A2 or ACSL1 or ACSL5

276. (reversible) (No1)
   0.00023148 prot_O60488 [extracellular] + pmet_HMR_2969_REV [endoplasmic reticulum] => 9-eicosenoic acid [endoplasmic reticulum] + ATP [endoplasmic reticulum] + CoA [endoplasmic reticulum]
   Genes: ACSL4

277. (reversible) (No2)
   0.00023148 prot_O95573 [extracellular] + pmet_HMR_2969_REV [endoplasmic reticulum] => 9-eicosenoic acid [endoplasmic reticulum] + ATP [endoplasmic reticulum] + CoA [endoplasmic reticulum]
   Genes: ACSL3

278. (reversible) (No3)
   0.00023148 prot_O14975 [extracellular] + pmet_HMR_2969_REV [endoplasmic reticulum] => 9-eicosenoic acid [endoplasmic reticulum] + ATP [endoplasmic reticulum] + CoA [endoplasmic reticulum]
   Genes: SLC27A2

279. (reversible) (No4)
   0.00023148 prot_P33121 [extracellular] + pmet_HMR_2969_REV [endoplasmic reticulum] => 9-eicosenoic acid [endoplasmic reticulum] + ATP [endoplasmic reticulum] + CoA [endoplasmic reticulum]
   Genes: ACSL1

280. (reversible) (No5)
   0.00023148 prot_Q9ULC5 [extracellular] + pmet_HMR_2969_REV [endoplasmic reticulum] => 9-eicosenoic acid [endoplasmic reticulum] + ATP [endoplasmic reticulum] + CoA [endoplasmic reticulum]
   Genes: ACSL5

281. (No2)
   0.0095785 prot_O95573 [extracellular] + pmet_HMR_2969 [endoplasmic reticulum] => 9-eicosenoyl-CoA [endoplasmic reticulum] + AMP [endoplasmic reticulum] + PPi [endoplasmic reticulum]
   Genes: ACSL3

282. (No3)
   0.0095785 prot_O14975 [extracellular] + pmet_HMR_2969 [endoplasmic reticulum] => 9-eicosenoyl-CoA [endoplasmic reticulum] + AMP [endoplasmic reticulum] + PPi [endoplasmic reticulum]
   Genes: SLC27A2

283. (No4)
   0.0095785 prot_P33121 [extracellular] + pmet_HMR_2969 [endoplasmic reticulum] => 9-eicosenoyl-CoA [endoplasmic reticulum] + AMP [endoplasmic reticulum] + PPi [endoplasmic reticulum]
   Genes: ACSL1

284. (No5)
   0.0095785 prot_Q9ULC5 [extracellular] + pmet_HMR_2969 [endoplasmic reticulum] => 9-eicosenoyl-CoA [endoplasmic reticulum] + AMP [endoplasmic reticulum] + PPi [endoplasmic reticulum]
   Genes: ACSL5

285. (arm)
   (8Z,11Z)-eicosadienoyl-CoA + AMP + PPi => pmet_HMR_2970  (endoplasmic reticulum)
   Genes: ACSL4 or ACSL3 or SLC27A2 or ACSL1 or ACSL5

286. (No1)
   0.00023148 prot_O60488 [extracellular] + pmet_HMR_2970 [endoplasmic reticulum] => 8,11-eicosadienoic acid [endoplasmic reticulum] + ATP [endoplasmic reticulum] + CoA [endoplasmic reticulum]
   Genes: ACSL4

287. (reversible) (arm)
   8,11-eicosadienoic acid + ATP + CoA => pmet_HMR_2970_REV  (endoplasmic reticulum)
   Genes: ACSL4 or ACSL3 or SLC27A2 or ACSL1 or ACSL5

288. (reversible) (No1)
   0.0095785 prot_O60488 [extracellular] + pmet_HMR_2970_REV [endoplasmic reticulum] => (8Z,11Z)-eicosadienoyl-CoA [endoplasmic reticulum] + AMP [endoplasmic reticulum] + PPi [endoplasmic reticulum]
   Genes: ACSL4

289. (reversible) (No2)
   0.0095785 prot_O95573 [extracellular] + pmet_HMR_2970_REV [endoplasmic reticulum] => (8Z,11Z)-eicosadienoyl-CoA [endoplasmic reticulum] + AMP [endoplasmic reticulum] + PPi [endoplasmic reticulum]
   Genes: ACSL3

290. (reversible) (No3)
   0.0095785 prot_O14975 [extracellular] + pmet_HMR_2970_REV [endoplasmic reticulum] => (8Z,11Z)-eicosadienoyl-CoA [endoplasmic reticulum] + AMP [endoplasmic reticulum] + PPi [endoplasmic reticulum]
   Genes: SLC27A2

291. (reversible) (No4)
   0.0095785 prot_P33121 [extracellular] + pmet_HMR_2970_REV [endoplasmic reticulum] => (8Z,11Z)-eicosadienoyl-CoA [endoplasmic reticulum] + AMP [endoplasmic reticulum] + PPi [endoplasmic reticulum]
   Genes: ACSL1

292. (reversible) (No5)
   0.0095785 prot_Q9ULC5 [extracellular] + pmet_HMR_2970_REV [endoplasmic reticulum] => (8Z,11Z)-eicosadienoyl-CoA [endoplasmic reticulum] + AMP [endoplasmic reticulum] + PPi [endoplasmic reticulum]
   Genes: ACSL5

293. (No2)
   0.00023148 prot_O95573 [extracellular] + pmet_HMR_2970 [endoplasmic reticulum] => 8,11-eicosadienoic acid [endoplasmic reticulum] + ATP [endoplasmic reticulum] + CoA [endoplasmic reticulum]
   Genes: ACSL3

294. (No3)
   0.00023148 prot_O14975 [extracellular] + pmet_HMR_2970 [endoplasmic reticulum] => 8,11-eicosadienoic acid [endoplasmic reticulum] + ATP [endoplasmic reticulum] + CoA [endoplasmic reticulum]
   Genes: SLC27A2

295. (No4)
   0.00023148 prot_P33121 [extracellular] + pmet_HMR_2970 [endoplasmic reticulum] => 8,11-eicosadienoic acid [endoplasmic reticulum] + ATP [endoplasmic reticulum] + CoA [endoplasmic reticulum]
   Genes: ACSL1

296. (No5)
   0.00023148 prot_Q9ULC5 [extracellular] + pmet_HMR_2970 [endoplasmic reticulum] => 8,11-eicosadienoic acid [endoplasmic reticulum] + ATP [endoplasmic reticulum] + CoA [endoplasmic reticulum]
   Genes: ACSL5

297. (arm)
   (5Z,8Z,11Z)-eicosatrienoyl-CoA + AMP + H+ + PPi => pmet_HMR_2971  (endoplasmic reticulum)
   Genes: ACSL4 or ACSL3 or SLC27A2 or ACSL1 or ACSL5

298. (No1)
   0.00023148 prot_O60488 [extracellular] + pmet_HMR_2971 [endoplasmic reticulum] => ATP [endoplasmic reticulum] + CoA [endoplasmic reticulum] + mead acid [endoplasmic reticulum]
   Genes: ACSL4

299. (reversible) (arm)
   ATP + CoA + mead acid => pmet_HMR_2971_REV  (endoplasmic reticulum)
   Genes: ACSL4 or ACSL3 or SLC27A2 or ACSL1 or ACSL5

300. (reversible) (No1)
   0.0095785 prot_O60488 [extracellular] + pmet_HMR_2971_REV [endoplasmic reticulum] => (5Z,8Z,11Z)-eicosatrienoyl-CoA [endoplasmic reticulum] + AMP [endoplasmic reticulum] + H+ [endoplasmic reticulum] + PPi [endoplasmic reticulum]
   Genes: ACSL4

301. (reversible) (No2)
   0.0095785 prot_O95573 [extracellular] + pmet_HMR_2971_REV [endoplasmic reticulum] => (5Z,8Z,11Z)-eicosatrienoyl-CoA [endoplasmic reticulum] + AMP [endoplasmic reticulum] + H+ [endoplasmic reticulum] + PPi [endoplasmic reticulum]
   Genes: ACSL3

302. (reversible) (No3)
   0.0095785 prot_O14975 [extracellular] + pmet_HMR_2971_REV [endoplasmic reticulum] => (5Z,8Z,11Z)-eicosatrienoyl-CoA [endoplasmic reticulum] + AMP [endoplasmic reticulum] + H+ [endoplasmic reticulum] + PPi [endoplasmic reticulum]
   Genes: SLC27A2

303. (reversible) (No4)
   0.0095785 prot_P33121 [extracellular] + pmet_HMR_2971_REV [endoplasmic reticulum] => (5Z,8Z,11Z)-eicosatrienoyl-CoA [endoplasmic reticulum] + AMP [endoplasmic reticulum] + H+ [endoplasmic reticulum] + PPi [endoplasmic reticulum]
   Genes: ACSL1

304. (reversible) (No5)
   0.0095785 prot_Q9ULC5 [extracellular] + pmet_HMR_2971_REV [endoplasmic reticulum] => (5Z,8Z,11Z)-eicosatrienoyl-CoA [endoplasmic reticulum] + AMP [endoplasmic reticulum] + H+ [endoplasmic reticulum] + PPi [endoplasmic reticulum]
   Genes: ACSL5

305. (No2)
   0.00023148 prot_O95573 [extracellular] + pmet_HMR_2971 [endoplasmic reticulum] => ATP [endoplasmic reticulum] + CoA [endoplasmic reticulum] + mead acid [endoplasmic reticulum]
   Genes: ACSL3

306. (No3)
   0.00023148 prot_O14975 [extracellular] + pmet_HMR_2971 [endoplasmic reticulum] => ATP [endoplasmic reticulum] + CoA [endoplasmic reticulum] + mead acid [endoplasmic reticulum]
   Genes: SLC27A2

307. (No4)
   0.00023148 prot_P33121 [extracellular] + pmet_HMR_2971 [endoplasmic reticulum] => ATP [endoplasmic reticulum] + CoA [endoplasmic reticulum] + mead acid [endoplasmic reticulum]
   Genes: ACSL1

308. (No5)
   0.00023148 prot_Q9ULC5 [extracellular] + pmet_HMR_2971 [endoplasmic reticulum] => ATP [endoplasmic reticulum] + CoA [endoplasmic reticulum] + mead acid [endoplasmic reticulum]
   Genes: ACSL5

309. (arm)
   AMP + heneicosanoyl-CoA + PPi => pmet_HMR_2972  (endoplasmic reticulum)
   Genes: ACSL4 or ACSL3 or SLC27A2 or ACSL1 or ACSL5

310. (No1)
   0.00023148 prot_O60488 [extracellular] + pmet_HMR_2972 [endoplasmic reticulum] => ATP [endoplasmic reticulum] + CoA [endoplasmic reticulum] + henicosanoic acid [endoplasmic reticulum]
   Genes: ACSL4

311. (reversible) (arm)
   ATP + CoA + henicosanoic acid => pmet_HMR_2972_REV  (endoplasmic reticulum)
   Genes: ACSL4 or ACSL3 or SLC27A2 or ACSL1 or ACSL5

312. (reversible) (No1)
   0.0095785 prot_O60488 [extracellular] + pmet_HMR_2972_REV [endoplasmic reticulum] => AMP [endoplasmic reticulum] + heneicosanoyl-CoA [endoplasmic reticulum] + PPi [endoplasmic reticulum]
   Genes: ACSL4

313. (reversible) (No2)
   0.0095785 prot_O95573 [extracellular] + pmet_HMR_2972_REV [endoplasmic reticulum] => AMP [endoplasmic reticulum] + heneicosanoyl-CoA [endoplasmic reticulum] + PPi [endoplasmic reticulum]
   Genes: ACSL3

314. (reversible) (No3)
   0.0095785 prot_O14975 [extracellular] + pmet_HMR_2972_REV [endoplasmic reticulum] => AMP [endoplasmic reticulum] + heneicosanoyl-CoA [endoplasmic reticulum] + PPi [endoplasmic reticulum]
   Genes: SLC27A2

315. (reversible) (No4)
   0.0095785 prot_P33121 [extracellular] + pmet_HMR_2972_REV [endoplasmic reticulum] => AMP [endoplasmic reticulum] + heneicosanoyl-CoA [endoplasmic reticulum] + PPi [endoplasmic reticulum]
   Genes: ACSL1

316. (reversible) (No5)
   0.0095785 prot_Q9ULC5 [extracellular] + pmet_HMR_2972_REV [endoplasmic reticulum] => AMP [endoplasmic reticulum] + heneicosanoyl-CoA [endoplasmic reticulum] + PPi [endoplasmic reticulum]
   Genes: ACSL5

317. (No2)
   0.00023148 prot_O95573 [extracellular] + pmet_HMR_2972 [endoplasmic reticulum] => ATP [endoplasmic reticulum] + CoA [endoplasmic reticulum] + henicosanoic acid [endoplasmic reticulum]
   Genes: ACSL3

318. (No3)
   0.00023148 prot_O14975 [extracellular] + pmet_HMR_2972 [endoplasmic reticulum] => ATP [endoplasmic reticulum] + CoA [endoplasmic reticulum] + henicosanoic acid [endoplasmic reticulum]
   Genes: SLC27A2

319. (No4)
   0.00023148 prot_P33121 [extracellular] + pmet_HMR_2972 [endoplasmic reticulum] => ATP [endoplasmic reticulum] + CoA [endoplasmic reticulum] + henicosanoic acid [endoplasmic reticulum]
   Genes: ACSL1

320. (No5)
   0.00023148 prot_Q9ULC5 [extracellular] + pmet_HMR_2972 [endoplasmic reticulum] => ATP [endoplasmic reticulum] + CoA [endoplasmic reticulum] + henicosanoic acid [endoplasmic reticulum]
   Genes: ACSL5

321. (arm)
   AMP + docosanoyl-CoA + PPi => pmet_HMR_2973  (endoplasmic reticulum)
   Genes: ACSL4 or ACSL3 or SLC27A2 or ACSL1 or ACSL5

322. (No1)
   0.00023148 prot_O60488 [extracellular] + pmet_HMR_2973 [endoplasmic reticulum] => ATP [endoplasmic reticulum] + behenic acid [endoplasmic reticulum] + CoA [endoplasmic reticulum]
   Genes: ACSL4

323. (reversible) (arm)
   ATP + behenic acid + CoA => pmet_HMR_2973_REV  (endoplasmic reticulum)
   Genes: ACSL4 or ACSL3 or SLC27A2 or ACSL1 or ACSL5

324. (reversible) (No1)
   0.0095785 prot_O60488 [extracellular] + pmet_HMR_2973_REV [endoplasmic reticulum] => AMP [endoplasmic reticulum] + docosanoyl-CoA [endoplasmic reticulum] + PPi [endoplasmic reticulum]
   Genes: ACSL4

325. (reversible) (No2)
   0.0095785 prot_O95573 [extracellular] + pmet_HMR_2973_REV [endoplasmic reticulum] => AMP [endoplasmic reticulum] + docosanoyl-CoA [endoplasmic reticulum] + PPi [endoplasmic reticulum]
   Genes: ACSL3

326. (reversible) (No3)
   0.0095785 prot_O14975 [extracellular] + pmet_HMR_2973_REV [endoplasmic reticulum] => AMP [endoplasmic reticulum] + docosanoyl-CoA [endoplasmic reticulum] + PPi [endoplasmic reticulum]
   Genes: SLC27A2

327. (reversible) (No4)
   0.0095785 prot_P33121 [extracellular] + pmet_HMR_2973_REV [endoplasmic reticulum] => AMP [endoplasmic reticulum] + docosanoyl-CoA [endoplasmic reticulum] + PPi [endoplasmic reticulum]
   Genes: ACSL1

328. (reversible) (No5)
   0.0095785 prot_Q9ULC5 [extracellular] + pmet_HMR_2973_REV [endoplasmic reticulum] => AMP [endoplasmic reticulum] + docosanoyl-CoA [endoplasmic reticulum] + PPi [endoplasmic reticulum]
   Genes: ACSL5

329. (No2)
   0.00023148 prot_O95573 [extracellular] + pmet_HMR_2973 [endoplasmic reticulum] => ATP [endoplasmic reticulum] + behenic acid [endoplasmic reticulum] + CoA [endoplasmic reticulum]
   Genes: ACSL3

330. (No3)
   0.00023148 prot_O14975 [extracellular] + pmet_HMR_2973 [endoplasmic reticulum] => ATP [endoplasmic reticulum] + behenic acid [endoplasmic reticulum] + CoA [endoplasmic reticulum]
   Genes: SLC27A2

331. (No4)
   0.00023148 prot_P33121 [extracellular] + pmet_HMR_2973 [endoplasmic reticulum] => ATP [endoplasmic reticulum] + behenic acid [endoplasmic reticulum] + CoA [endoplasmic reticulum]
   Genes: ACSL1

332. (No5)
   0.00023148 prot_Q9ULC5 [extracellular] + pmet_HMR_2973 [endoplasmic reticulum] => ATP [endoplasmic reticulum] + behenic acid [endoplasmic reticulum] + CoA [endoplasmic reticulum]
   Genes: ACSL5

333. (arm)
   (13Z)-docosenoyl-CoA + AMP + PPi => pmet_HMR_2974  (endoplasmic reticulum)
   Genes: ACSL4 or ACSL3 or SLC27A2 or ACSL1 or ACSL5